SRR9205875.asm1 (Gibbons-Lab/2021_microbiome_course_data): NAD Metabolism
Organism: an organism or community that the file does not name
6 reactions and 6 genes.
The model file names no subsystems; reactions are grouped by the subsystem or pathway that their identifiers have in BiGG, VMH, KEGG or MetaCyc, so a group may be only a fragment of its pathway.

- Deamino-NAD+ + H2O -> AMP + 2 H+ + Nicotinate D-ribonucleotide in the cytosol. Deamino-NAD+ nucleotidohydrolase (EC 3.6.1.22, 3.6.1.9), encoded by k141_404_67 or k141_683_29.
- H2O + Nicotinate D-ribonucleotide -> Nicotinate D-ribonucleoside + Phosphate in the cytosol. 5'-nucleotidase (EC 3.1.3.-, 3.1.3.5), encoded by k141_65_60.
- ATP + Deamino-NAD+ + L-Glutamine + H2O -> AMP + L-Glutamate + H+ + NAD+ + Diphosphate in the cytosol. Nicotinate-mononucleotide adenylyltransferase (EC 6.3.5.1), encoded by k141_1268_2 or k141_1455_113.
- H2O + NMN -> Phosphate + N Ribosylnicotinamide in the cytosol. Nicotinamide ribonucleotide phosphohydrolase (EC 3.1.3.-, 3.1.3.5), encoded by k141_65_60.
- Phosphate + N Ribosylnicotinamide <-> H+ + Nicotinamide + Alpha-D-Ribose 1-phosphate in the cytosol. Purine nucleoside phosphorylase (EC 2.4.2.1), encoded by k141_663_31.
- H+ + Nicotinate + Alpha-D-Ribose 1-phosphate -> Nicotinate D-ribonucleoside + Phosphate in the cytosol. Nucleotide phosphatase (EC 2.4.2.1), encoded by k141_663_31.